Transport, ABC system in an organism or community that the file does not name
Subsystem of SRR9206471.asm1 (Gibbons-Lab/2021_microbiome_course_data), a genome-scale metabolic model of an organism or community that the file does not name. It holds 7 reactions and 6 genes.
The model file names no subsystems; reactions are grouped by the subsystem or pathway that their identifiers have in BiGG, VMH, KEGG or MetaCyc, so a group may be only a fragment of its pathway.

reaction | equation | compartment | EC | gene rule | PMID
4ABUTabcpp: GABA transport via ABC system  periplasm | 4-Aminobutanoate [periplasm] + ATP [cytosol] + H2O [cytosol] -> 4-Aminobutanoate [cytosol] + ADP [cytosol] + H+ [cytosol] + Phosphate [cytosol] | several | - | k141_150_76 | -
ALAGLUabcpp: L Alaninylglutamate  LalaLglu  transport via ABC system  periplasm | L-alanine-L-glutamate [periplasm] + ATP [cytosol] + H2O [cytosol] -> L-alanine-L-glutamate [cytosol] + ADP [cytosol] + H+ [cytosol] + Phosphate [cytosol] | several | - | k141_98_25 | -
CARNabcpp: Carnosine transport via ABC system  periplasm | ATP [cytosol] + L-Carnosine [periplasm] + H2O [cytosol] -> ADP [cytosol] + L-Carnosine [cytosol] + H+ [cytosol] + Phosphate [cytosol] | several | - | k141_98_25 | -
PACALtabcpp: Phenylacetaldehyde transport via ABC system  periplasm | ATP [cytosol] + H2O [cytosol] + Phenylacetaldehyde [periplasm] -> ADP [cytosol] + H+ [cytosol] + Phenylacetaldehyde [cytosol] + Phosphate [cytosol] | several | - | k141_37_108 | -
PEAtabcpp: Phenyl ethylamine transport via ABC system  periplasm | ATP [cytosol] + H2O [cytosol] + Phenethylamine [periplasm] -> ADP [cytosol] + H+ [cytosol] + Phenethylamine [cytosol] + Phosphate [cytosol] | several | - | k141_37_108 | -
SHEME2abcpp: Siroheme transport via ABC system  periplasm to cytosol | ATP [cytosol] + H2O [cytosol] + Siroheme [periplasm] -> ADP [cytosol] + H+ [cytosol] + Phosphate [cytosol] + Siroheme [cytosol] | several | - | k141_149_12 and k141_27_152 | -
UREAabcpp: Urea transport via ABC system (periplasm) | ATP [cytosol] + H2O [cytosol] + Urea [periplasm] -> ADP [cytosol] + H+ [cytosol] + Phosphate [cytosol] + Urea [cytosol] | several | - | k141_146_33 | -

Genes: k141_150_76, k141_98_25, k141_37_108, k141_149_12, k141_27_152, k141_146_33